1431450.3 (emmamglass/Bacterial_Pathogens_GENRE_Database): Sulfur metabolism
Organism: Helicobacter pylori PMSS1
3 reactions and 2 genes.
The model file names no subsystems; reactions are grouped by the subsystem or pathway that their identifiers have in BiGG, VMH, KEGG or MetaCyc, so a group may be only a fragment of its pathway.
The model names genes by KEGG entries, such as capn:CBG49_08815. These are probably homologs, not this organism's own genes.

1. 3'-Phospho-5'-Adenylyl Sulfate 3'-Phosphohydrolase, EC 3.1.3.7
   3-phosphoadenylylsulfate + H2O -> Phosphate + APS  (cytosol)
   Genes: capn:CBG49_08815

2. dimethyl sulfide:menaquinone oxidoreductase, EC 1.8.5.3
   Methyl sulfide + H2O + mql7 <-> DMSO + Menaquinol  (cytosol)
   Genes: baci:B1NLA3E_19170

3. rxn40040_c
   5 H2O + 8 Cytochrome c3+ + H2S2O3 <-> 2 Sulfate + 11 H+ + 8 Cytochrome c2+  (cytosol)